One subsystem of BiGGr 562_60615, a genome-scale metabolic model of Escherichia coli (genome 562.60615): 12 reactions and 13 genes.
The model file names no subsystems; reactions are grouped by the subsystem or pathway that their identifiers have in BiGG, VMH, KEGG or MetaCyc, so a group may be only a fragment of its pathway.

1. glucose 6-phosphate dehydrogenase, EC 1.1.1.363, 1.1.1.49
   D-glucopyranose 6-phosphate(2-) + NADP(3-) <-> 6-O-phosphonato-D-glucono-1,5-lactone(2-) + hydron + NADPH(4-)  (cytosol)
   Genes: EPLELBPG_00045

2. 6-phosphogluconolactonase, EC 3.1.1.31
   6-O-phosphonato-D-glucono-1,5-lactone(2-) + water -> 6-phosphonatooxy-D-gluconate + hydron  (cytosol)
   Genes: EPLELBPG_01106

3. 6-phosphogluconate dehydratase, EC 4.2.1.12
   6-phosphonatooxy-D-gluconate -> 2-dehydro-3-deoxy-6-phosphonato-D-gluconate(3-) + water  (cytosol)
   Genes: EPLELBPG_00046

4. 2-dehydro-3-deoxy-phosphogluconate aldolase, EC 4.1.2.14, 4.1.2.55
   2-dehydro-3-deoxy-6-phosphonato-D-gluconate(3-) -> glyceraldehyde 3-phosphate(2-) + pyruvate  (cytosol)
   Genes: EPLELBPG_00047

5. transaldolase, EC 2.2.1.2
   glyceraldehyde 3-phosphate(2-) + sedoheptulose 7-phosphate(2-) <-> D-erythrose 4-phosphate(2-) + beta-D-fructofuranose 6-phosphate(2-)  (cytosol)
   Genes: EPLELBPG_01946 or EPLELBPG_04143

6. Sedoheptulose 1,7-bisphosphate D-glyceraldehyde-3-phosphate-lyase, EC 4.1.2, 4.1.2.13
   sedoheptulose 1,7-bisphosphate(4-) <-> glycerone phosphate(2-) + D-erythrose 4-phosphate(2-)  (cytosol)
   Genes: EPLELBPG_03606

7. transketolase, EC 2.2.1.1
   D-erythrose 4-phosphate(2-) + D-xylulose 5-phosphate(2-) <-> beta-D-fructofuranose 6-phosphate(2-) + glyceraldehyde 3-phosphate(2-)  (cytosol)
   Genes: EPLELBPG_03591 or EPLELBPG_04142

8. transketolase, EC 2.2.1.1
   D-ribofuranose 5-phosphate(2-) + D-xylulose 5-phosphate(2-) <-> glyceraldehyde 3-phosphate(2-) + sedoheptulose 7-phosphate(2-)  (cytosol)
   Genes: EPLELBPG_03591 or EPLELBPG_04142

9. phosphofructokinase (s7p), EC 2.7.1, 2.7.1.11
   ATP(4-) + sedoheptulose 7-phosphate(2-) -> ADP(3-) + hydron + sedoheptulose 1,7-bisphosphate(4-)  (cytosol)
   Genes: EPLELBPG_02527

10. phosphogluconate dehydrogenase, EC 1.1.1.351, 1.1.1.44
   6-phosphonatooxy-D-gluconate + NADP(3-) -> carbon dioxide + NADPH(4-) + D-ribulose 5-phosphate(2-)  (cytosol)
   Genes: EPLELBPG_04532

11. ribulose 5-phosphate 3-epimerase, EC 5.1.3.1
   D-ribulose 5-phosphate(2-) <-> D-xylulose 5-phosphate(2-)  (cytosol)
   Genes: EPLELBPG_03084

12. ribose-5-phosphate isomerase, EC 5.3.1.6
   D-ribofuranose 5-phosphate(2-) <-> D-ribulose 5-phosphate(2-)  (cytosol)
   Genes: EPLELBPG_03617

Subsystem: Pentose phosphate pathway